Homo sapiens (matthiaskoenig/cy3sbml): Diacylglycerol Synthesis
Organism: Homo sapiens
12 reactions.
The model file names no subsystems; reactions are grouped by the subsystem or pathway that their identifiers have in BiGG, VMH, KEGG or MetaCyc, so a group may be only a fragment of its pathway.

- Glycerol 3-phosphate + Palmitoyl-CoA (n-C16:0CoA) -> CoA + lysophosphatidic acid (homo sapiens, C16:0) in the cytosol. glycerol-3-phosphate acyltransferase (C16:0), no gene assigned.
- Palmitoyl-CoA (n-C16:0CoA) + lysophosphatidic acid (homo sapiens, C16:0) -> pa hs 16 0 16 - 0 + CoA in the cytosol. 1-acylglycerol-3-phosphate O-acyltransferase 1 (C16:0, C16:0), no gene assigned.
- Octadecenoyl-CoA (n-C18:1CoA) + lysophosphatidic acid (homo sapiens, C16:0) -> CoA + pa hs 16 0 18 - 1 in the cytosol. 1-acylglycerol-3-phosphate O-acyltransferase 1 (C16:0, C18:1), no gene assigned.
- linoleic coenzyme A + lysophosphatidic acid (homo sapiens, C16:0) -> pa hs 16 0 18 - 2 + CoA in the cytosol. 1-acylglycerol-3-phosphate O-acyltransferase 1 (C16:0, C18:2), no gene assigned.
- Glycerol 3-phosphate + Octadecenoyl-CoA (n-C18:1CoA) -> lysophosphatidic acid (homo sapiens, C18:1) + CoA in the cytosol. glycerol-3-phosphate acyltransferase (C18:1), no gene assigned.
- lysophosphatidic acid (homo sapiens, C18:1) + Octadecenoyl-CoA (n-C18:1CoA) -> pa hs 18 1 18 - 1 + CoA in the cytosol. 1-acylglycerol-3-phosphate O-acyltransferase 1 (C18:1,C18:1), no gene assigned.
- lysophosphatidic acid (homo sapiens, C18:1) + linoleic coenzyme A -> pa hs 18 1 18 - 2 + CoA in the cytosol. 1-acylglycerol-3-phosphate O-acyltransferase 1 (C18:1,C18:2), no gene assigned.
- Glycerol 3-phosphate + linoleic coenzyme A -> CoA + lysophosphatidic acid (homo sapiens, C18:2) in the cytosol. glycerol-3-phosphate acyltransferase (C18:2), no gene assigned.
- Palmitoyl-CoA (n-C16:0CoA) + lysophosphatidic acid (homo sapiens, C18:2) -> phosphatidic acid (homo sapiens, C18:2, C16:0) + CoA in the cytosol. 1-acylglycerol-3-phosphate O-acyltransferase 1 (C18:2,C16:0), no gene assigned.
- phosphatidic acid (homo sapiens, C18:2, C16:0) + H2O -> Phosphate + diacylglycerol (homo sapiens, C18:2, C16:0) in the cytosol. phosphatidic acid phosphatase (C18:2, C16:0), no gene assigned.
- Octadecenoyl-CoA (n-C18:1CoA) + lysophosphatidic acid (homo sapiens, C18:2) -> CoA + phosphatidic acid (homo sapiens, C18:2, C18:1) in the cytosol. 1-acylglycerol-3-phosphate O-acyltransferase 1 (C18:2,C18:1), no gene assigned.
- H2O + phosphatidic acid (homo sapiens, C18:2, C18:1) -> Phosphate + diacylglycerol (homo sapiens, C18:2, C18:1) in the cytosol. phosphatidic acid phosphatase (C18:2, C18:1), no gene assigned.